Folate Metabolism in Escherichia coli str. K-12 substr. MG1655
Subsystem of eciML1515-isozyme (HanhanXioyoge/ECOMAP), a genome-scale metabolic model of Escherichia coli str. K-12 substr. MG1655. It holds 11 reactions and 10 genes.
The model file names no subsystems; reactions are grouped by the subsystem or pathway that their identifiers have in BiGG, VMH, KEGG or MetaCyc, so a group may be only a fragment of its pathway.

1. Glycolaldehyde dehydrogenase, EC 1.2.1.21
   Glycolaldehyde + H2O + NAD+ + 0.0827956 prot_pool -> Glycolate + 2 H+ + NADH  (cytosol)
   Genes: aldA

2. Aminomethyltransferase, EC 2.1.2.10
   5-Formyltetrahydrofolate + H+ + 0.280502 prot_pool -> H2O + 5,10-Methenyltetrahydrofolate  (cytosol)
   Genes: fau

3. Methenyltetrahydrofolate cyclohydrolase, EC 3.5.4.9, 1.5.1.15
   H2O + 5,10-Methenyltetrahydrofolate + 0.210943 prot_pool -> 10-Formyltetrahydrofolate + H+  (cytosol)
   Genes: folD

4. Formyltetrahydrofolate deformylase, EC 3.5.1.10
   10-Formyltetrahydrofolate + H2O + 16.0995 prot_pool -> Formate + H+ + 5,6,7,8-Tetrahydrofolate  (cytosol)
   Genes: purU

5. Formate-tetrahydrofolate ligase, EC 6.3.4.3
   ATP + Formate + 5,6,7,8-Tetrahydrofolate -> 10-Formyltetrahydrofolate + ADP + Phosphate  (cytosol)

6. Methenyltetrahydrofolate cyclohydrolase (reversible), EC 3.5.4.9, 1.5.1.15
   10-Formyltetrahydrofolate + H+ + 0.210943 prot_pool -> H2O + 5,10-Methenyltetrahydrofolate  (cytosol)
   Genes: folD

7. Methylenetetrahydrofolate dehydrogenase (NADP) (reversible), EC 1.5.1.5
   5,10-Methenyltetrahydrofolate + NADPH + 0.210943 prot_pool -> 5,10-Methylenetetrahydrofolate + NADP+  (cytosol)
   Genes: folD

8. Methylenetetrahydrofolate dehydrogenase (NADP), EC 1.5.1.5
   5,10-Methylenetetrahydrofolate + NADP+ + 0.210943 prot_pool -> 5,10-Methenyltetrahydrofolate + NADPH  (cytosol)
   Genes: folD

9. Tetrahydrofolate aminomethyltransferase, EC 2.1.2.10
   H2O + 5,10-Methenyltetrahydrofolate + 0.0196688 prot_pool -> 5-Formyltetrahydrofolate + H+  (cytosol)
   Genes: glyA

10. 5,10-methylenetetrahydrofolate reductase (NADH), EC 1.5.1.20
   2 H+ + 5,10-Methylenetetrahydrofolate + NADH + 0.167187 prot_pool -> 5-Methyltetrahydrofolate + NAD+  (cytosol)
   Genes: metF

11. Glycine Cleavage System, EC 1.4.4.2, 1.8.1.4, 2.1.2.10
   Glycine + NAD+ + 5,6,7,8-Tetrahydrofolate + 2.77807 prot_pool -> CO2 + 5,10-Methylenetetrahydrofolate + NADH + Ammonium  (cytosol)
   Genes: gcvH and gcvP and lpd and gcvT